Cardiolipin Biosynthesis CL(a-13:0/a-21:0/a-25:0/i-21:0) (SMP0044716, PW045620)

Organism: Homo sapiens
Category: Disease

Description
Cardiolipin (CL) is an important component of the inner mitochondrial membrane where it constitutes about 20% of the total lipid composition. It is essential for the optimal function of numerous enzymes that are involved in mitochondrial energy metabolism. (Wikipedia) Cardiolipin biosynthesis occurs mainly in the mitochondria, but there also exists an alternative synthesis route for CDP-diacylglycerol that takes place in the endoplasmic reticulum. This second route may supplement this pathway. All membrane-localized enzymes are coloured dark green in the image. First, dihydroxyacetone phosphate (or glycerone phosphate) from glycolysis is used by the cytosolic enzyme glycerol-3-phosphate dehydrogenase [NAD(+)] to synthesize sn-glycerol 3-phosphate. Second, the mitochondrial outer membrane enzyme glycerol-3-phosphate acyltransferase esterifies an acyl-group to the sn-1 position of sn-glycerol 3-phosphate to form 1-acyl-sn-glycerol 3-phosphate (lysophosphatidic acid or LPA). Third, the enzyme 1-acyl-sn-glycerol-3-phosphate acyltransferase converts LPA into phosphatidic acid (PA or 1,2-diacyl-sn-glycerol 3-phosphate) by esterifying an acyl-group to the sn-2 position of the glycerol backbone. PA is then transferred to the inner mitochondrial membrane to continue cardiolipin synthesis. Fourth, magnesium-dependent phosphatidate cytidylyltransferase catalyzes the conversion of PA into CDP-diacylglycerol. Fifth, CDP-diacylglycerol--glycerol-3-phosphate 3-phosphatidyltransferase synthesizes phosphatidylglycerophosphate (PGP). Sixth, phosphatidylglycerophosphatase and protein-tyrosine phosphatase dephosphorylates PGP to form phosphatidylglycerol (PG). Last, cardiolipin synthase catalyzes the synthesis of cardiolipin by transferring a phosphatidyl group from a second CDP-diacylglycerol to PG. It requires a divalent metal cation cofactor. Newly synthesized cardiolipins undergo remodeling, a process carried out by the enzyme tafazzin. A mutated tafazzin gene disrupts this post-synthetic remodeling and causes Barth syndrome (BTHS), an X-linked human disease (PMID: 16973164). BTHS patients seem to lack acyl specificity and consequently, many potential cardiolipin species can exist (PMID: 16226238).

Proteins
Phosphatidate cytidylyltransferase 2 (CDS2, O95674); Cardiolipin synthase (CRLS1, Q9UJA2); CDP-diacylglycerol--glycerol-3-phosphate 3-phosphatidyltransferase, mitochondrial (PGS1, Q32NB8); Glycerol-3-phosphate acyltransferase 1, mitochondrial (GPAM, Q9HCL2); Glycerol-3-phosphate dehydrogenase [NAD(+)], cytoplasmic (GPD1, P21695); Phosphatidylglycerophosphatase and protein-tyrosine phosphatase 1 (PTPMT1, Q8WUK0); 1-acyl-sn-glycerol-3-phosphate acyltransferase epsilon (AGPAT5, Q9NUQ2)

Metabolites
Anteisoheneicosanoyl-CoA; Anteisotridecanoyl-CoA; CDP-DG(a-13:0/a-21:0); CDP-DG(a-25:0/i-21:0); CL(a-13:0/a-21:0/a-25:0/i-21:0); Coenzyme A; Cytidine monophosphate; Cytidine triphosphate; Dihydroxyacetone phosphate; Glycerol 3-phosphate; Hydrogen Ion; LPA(a-13:0/0:0); NAD; NADH; PA(a-13:0/a-21:0); PG(a-13:0/a-21:0); PGP(a-13:0/a-21:0); Phosphate; Pyrophosphate; Water

Reactions
1. NADH + Dihydroxyacetone phosphate + Hydrogen Ion => NAD + Glycerol 3-phosphate; catalysed by Glycerol-3-phosphate dehydrogenase [NAD(+)], cytoplasmic (GPD1)
2. Anteisotridecanoyl-CoA + Glycerol 3-phosphate => Coenzyme A + LPA(a-13:0/0:0); catalysed by Glycerol-3-phosphate acyltransferase 1, mitochondrial (GPAM)
3. Anteisoheneicosanoyl-CoA + LPA(a-13:0/0:0) => Coenzyme A + PA(a-13:0/a-21:0); catalysed by 1-acyl-sn-glycerol-3-phosphate acyltransferase epsilon (AGPAT5)
4. Cytidine triphosphate + PA(a-13:0/a-21:0) => CDP-DG(a-13:0/a-21:0) + Pyrophosphate; catalysed by Phosphatidate cytidylyltransferase 2 (CDS2); EC 2.7.7.41
5. CDP-DG(a-13:0/a-21:0) + Glycerol 3-phosphate => Cytidine monophosphate + PGP(a-13:0/a-21:0); catalysed by CDP-diacylglycerol--glycerol-3-phosphate 3-phosphatidyltransferase, mitochondrial (PGS1); EC 2.7.8.5
6. PGP(a-13:0/a-21:0) + Water => PG(a-13:0/a-21:0) + Phosphate; catalysed by Phosphatidylglycerophosphatase and protein-tyrosine phosphatase 1 (PTPMT1)
7. PG(a-13:0/a-21:0) + CDP-DG(a-25:0/i-21:0) => Cytidine monophosphate + CL(a-13:0/a-21:0/a-25:0/i-21:0); catalysed by Cardiolipin synthase (CRLS1)

Linked pathways
Glycolysis via Dihydroxyacetone phosphate

References
PMID 16678169, PMID 21173190, PMID 22409430, PMID 18238778, PMID 16460752, PMID 24549054, PMID 7772607, PMID 14702039, PMID 17974005